iEcun (maureencarey/paradigm): Inositol phosphate metabolism
Organism: an organism or community that the file does not name
5 reactions and 9 genes.
The model file names no subsystems; reactions are grouped by the subsystem or pathway that their identifiers have in BiGG, VMH, KEGG or MetaCyc, so a group may be only a fragment of its pathway.

1. 1D-myo-Inositol 3-phosphate phosphohydrolase (MI3PP), EC 3.1.3.25
   H2O + 1D-myo-Inositol 3-phosphate → Myo-Inositol + Phosphate  (cytoplasm)
   Genes: M970_081450

2. Phosphatidylinositol-4,5-bisphosphate 5-phosphatase (PI45P5P_cho), EC 3.1.3.36
   H2O + Phosphatidylinositol 4,5-bisphosphate → 1-phosphatidyl-1D-myo-inositol 4-phosphate(3-) + Phosphate  (cytoplasm)
   Genes: M970_091410 or M970_101300

3. Phosphatidylinositol 3-kinase (PIK3_cho), EC 2.7.1.137, 2.7.1.154
   ATP + 1-phosphatidyl-1D-myo-inositol(1-) → ADP + H+ + 1-phosphatidyl-1D-myo-inositol 3-phosphate(3-)  (cytoplasm)
   Genes: M970_100500

4. Phosphatidylinositol 3-phosphate 5-kinase (PI3P5K_cho), EC 2.7.1.150
   ATP + 1-phosphatidyl-1D-myo-inositol 3-phosphate(3-) → ADP + H+ + 1-phosphatidyl-1D-myo-inositol 3,5-bisphosphate(5-)  (cytoplasm)
   Genes: M970_020460 or M970_060460 or M970_060930 or M970_100130

5. Phosphatidylinositol 4,5-bisphosphate 3-kinase (PI45P3K_cho), EC 2.7.1.153
   ATP + Phosphatidylinositol 4,5-bisphosphate → ADP + H+ + 1-phosphatidyl-1D-myo-inositol 3,4,5-trisphosphate(7-)  (cytoplasm)
   Genes: M970_110470

Genes: M970_020460, M970_060460, M970_060930, M970_100130, M970_081450, M970_091410, M970_101300, M970_100500, M970_110470